Cardiolipin Biosynthesis CL(i-12:0/a-25:0/a-25:0/i-18:0)[rac] (SMP0550740)

Organism: Bos taurus
Category: Metabolite Pathway / Metabolic
Propagated by homology from SMP0371754

Summary
Cardiolipin (CL) is an important component of the inner mitochondrial membrane where it constitutes about 20% of the total lipid composition. It is essential for the optimal function of numerous enzymes that are involved in mitochondrial energy metabolism (Wikipedia). Cardiolipin biosynthesis occurs mainly in the mitochondria, but there also exists an alternative synthesis route for CDP-diacylglycerol that takes place in the endoplasmic reticulum. This second route may supplement this pathway. All membrane-localized enzymes are coloured dark green in the image. First, dihydroxyacetone phosphate (or glycerone phosphate) from glycolysis is used by the cytosolic enzyme glycerol-3-phosphate dehydrogenase [NAD(+)] to synthesize sn-glycerol 3-phosphate. Second, the mitochondrial outer membrane enzyme glycerol-3-phosphate acyltransferase esterifies an acyl-group to the sn-1 position of sn-glycerol 3-phosphate to form 1-acyl-sn-glycerol 3-phosphate (lysophosphatidic acid or LPA). Third, the enzyme 1-acyl-sn-glycerol-3-phosphate acyltransferase converts LPA into phosphatidic acid (PA or 1,2-diacyl-sn-glycerol 3-phosphate) by esterifying an acyl-group to the sn-2 position of the glycerol backbone. PA is then transferred to the inner mitochondrial membrane to continue cardiolipin synthesis. Fourth, magnesium-dependent phosphatidate cytidylyltransferase catalyzes the conversion of PA into CDP-diacylglycerol. Fifth, CDP-diacylglycerol--glycerol-3-phosphate 3-phosphatidyltransferase synthesizes phosphatidylglycerophosphate (PGP). Sixth, phosphatidylglycerophosphatase and protein-tyrosine phosphatase dephosphorylates PGP to form phosphatidylglycerol (PG). Last, cardiolipin synthase catalyzes the synthesis of cardiolipin by transferring a phosphatidyl group from a second CDP-diacylglycerol to PG. It requires a divalent metal cation cofactor.

Proteins
Glycerol-3-phosphate dehydrogenase [NAD(+)], cytoplasmic (GPD1, Q5EA88); Glycerol-3-phosphate dehydrogenase [NAD(+)], cytoplasmic (GPD1, Q2HJE6); Phosphatidate cytidylyltransferase 2 (CDS2, A0JNC1); CDP-diacylglycerol--glycerol-3-phosphate 3-phosphatidyltransferase, mitochondrial (PGS1, Q2KJ28); Glycerol-3-phosphate acyltransferase; 1-Acyl-sn-glycerol-3-phosphate acyltransferase epsilon; Phosphatidylglycerophosphatase and protein-tyrosine phosphatase 1; Cardiolipin synthase

Genes in the diagram
GPAM, AGPAT4, PTPMT1, CRLS1

Metabolites
Anteisopentacosanoyl-CoA; CDP-DG(a-25:0/i-18:0); CDP-DG(i-12:0/a-25:0); Coenzyme A; Cytidine monophosphate; Cytidine triphosphate; Dihydroxyacetone phosphate; Glycerol 3-phosphate; Hydrogen Ion; Isododecanoyl-CoA; LysoPA(i-12:0/0:0); NAD; NADH; PA(i-12:0/a-25:0); PG(16:0/16:0); PGP(i-12:0/a-25:0); Phosphate; Pyrophosphate; Water

Reactions among these elements
1. Dihydroxyacetone phosphate + NADH => Glycerol 3-phosphate + NAD; enzyme: Glycerol-3-phosphate dehydrogenase [NAD(+)], cytoplasmic (GPD1)
2. Isododecanoyl-CoA + Glycerol 3-phosphate => Coenzyme A + LysoPA(i-12:0/0:0); enzyme: Glycerol-3-phosphate acyltransferase
3. LysoPA(i-12:0/0:0) + Anteisopentacosanoyl-CoA => PA(i-12:0/a-25:0) + Coenzyme A; enzyme: 1-Acyl-sn-glycerol-3-phosphate acyltransferase epsilon
4. Cytidine triphosphate + PA(i-12:0/a-25:0) => Pyrophosphate + CDP-DG(i-12:0/a-25:0); enzyme: Phosphatidate cytidylyltransferase 2
5. CDP-DG(i-12:0/a-25:0) + Glycerol 3-phosphate => PGP(i-12:0/a-25:0) + Cytidine monophosphate; enzyme: CDP-diacylglycerol--glycerol-3-phosphate 3-phosphatidyltransferase, mitochondrial

References
PMID 16305752, PMID 16276094, PMID 19393038